Amino Sugar and Nucleotide Sugar Metabolism I (SMP0729250)

Organism: Staphylococcus aureus
Category: Metabolite Pathway / Metabolic
Propagated by homology from SMP0000905

Summary:
The synthesis of amino sugars and nucleotide sugars starts with the phosphorylation of N-Acetylmuramic acid (MurNac) through its transport from the periplasmic space to the cytoplasm. Once in the cytoplasm, MurNac and water undergo a reversible reaction through a N-acetylmuramic acid 6-phosphate etherase, producing a D-lactic acid and N-Acetyl-D-Glucosamine 6-phosphate. This latter compound can also be introduced into the cytoplasm through a phosphorylating PTS permase in the inner membrane that allows for the transport of N-Acetyl-D-glucosamine from the periplasmic space. N-Acetyl-D-Glucosamine 6-phosphate can also be obtained from chitin dependent reactions. Chitin is hydrated through a bifunctional chitinase to produce chitobiose. This in turn gets hydrated by a beta-hexosaminidase to produce N-acetyl-D-glucosamine. The latter undergoes an atp dependent phosphorylation leading to the production of N-Acetyl-D-Glucosamine 6-phosphate. N-Acetyl-D-Glucosamine 6-phosphate is then be deacetylated in order to produce Glucosamine 6-phosphate through a N-acetylglucosamine-6-phosphate deacetylase. This compound can either be isomerized or deaminated into Beta-D-fructofuranose 6-phosphate through a glucosamine-fructose-6-phosphate aminotransferase and a glucosamine-6-phosphate deaminase respectively. Glucosamine 6-phosphate undergoes a reversible reaction to glucosamine 1 phosphate through a phosphoglucosamine mutase. This compound is then acetylated through a bifunctional protein glmU to produce a N-Acetyl glucosamine 1-phosphate. N-Acetyl glucosamine 1-phosphate enters the nucleotide sugar synthesis by reacting with UTP and hydrogen ion through a bifunctional protein glmU releasing pyrophosphate and a Uridine diphosphate-N-acetylglucosamine.This compound can either be isomerized into a UDP-N-acetyl-D-mannosamine or undergo a reaction with phosphoenolpyruvic acid through UDP-N-acetylglucosamine 1-carboxyvinyltransferase releasing a phosphate and a UDP-N-Acetyl-alpha-D-glucosamine-enolpyruvate. UDP-N-acetyl-D-mannosamine undergoes a NAD dependent dehydrogenation through a UDP-N-acetyl-D-mannosamine dehydrogenase, releasing NADH, a hydrogen ion and a UDP-N-Acetyl-alpha-D-mannosaminuronate, This compound is then used in the production of enterobacterial common antigens. UDP-N-Acetyl-alpha-D-glucosamine-enolpyruvate is reduced through a NADPH dependent UDP-N-acetylenolpyruvoylglucosamine reductase, releasing a NADP and a UDP-N-acetyl-alpha-D-muramate. The latter is also involved in the D-glutamine and D-glutamate metabolism.